One subsystem of KBase model GCF_000255135.1, a genome-scale metabolic model of Marinitoga piezophila KA3: 7 reactions and 5 genes.
The model file names no subsystems; reactions are grouped by the subsystem or pathway that their identifiers have in BiGG, VMH, KEGG or MetaCyc, so a group may be only a fragment of its pathway.

- H2O + N-acetyl-LL-2,6-diaminopimelate ⇌ Acetate + LL-2,6-Diaminopimelate in the cytosol. N6-Acetyl-LL-2,6-diaminoheptanedioate amidohydrolase (EC 3.5.1.47), encoded by MARPI_RS02845. KEGG R02733.
- L-2-Amino-6-oxopimelate → H2O + H+ + tetrahydrodipicolinate in the cytosol. rxn03012 (EC 3.5.99.-), no gene assigned. KEGG R04336.
- H2O + Acetyl-CoA + tetrahydrodipicolinate ⇌ CoA + L-2-Acetamido-6-oxopimelate in the cytosol. Acetyl-CoA:L-2,3,4,5-tetrahydrodipicolinate N2-acetyltransferase (EC 2.3.1.89), encoded by MARPI_RS02860. KEGG R04364.
- ATP + meso-2,6-Diaminopimelate + UDP-N-acetylmuramoyl-L-alanyl-D-glutamate → ADP + Phosphate + H+ + UDP-N-acetylmuramoyl-L-alanyl-D-gamma-glutamyl-meso-2-6-diaminopimelate in the cytosol. UDP-N-acetylmuramoyl-L-alanyl-D-glutamate:(L)-meso-2,6-diaminoheptanedioate gamma-ligase (ADP-forming) (EC 6.3.2.13), encoded by MARPI_RS05930. KEGG R02788.
- ATP + Ala-Ala + UDP-N-acetylmuramoyl-L-alanyl-D-gamma-glutamyl-meso-2-6-diaminopimelate → ADP + Phosphate + H+ + UDP-N-acetylmuramoyl-L-alanyl-D-glutamyl-6-carboxy-L-lysyl-D-alanyl- D-alanine in the cytosol. UDP-N-acetylmuramoyl-L-alanyl-D-glutamyl-meso-2,6-diaminoheptanedioate:D-alanyl-D-alanine ligase(ADP-forming) (EC 6.3.2.10, 6.3.2.15), no gene assigned. KEGG R04617.
- H+ + meso-2,6-Diaminopimelate → CO2 + L-Lysine in the cytosol. meso-2,6-diaminoheptanedioate carboxy-lyase (L-lysine-forming) (EC 4.1.1.20), encoded by MARPI_RS09680 and MARPI_RS02875. KEGG R00451.
- NADPH + H+ + Dihydrodipicolinate → NADP + tetrahydrodipicolinate in the cytosol. 2,3,4,5-Tetrahydrodipicolinate:NADP+ oxidoreductase (EC 1.3.1.26), no gene assigned. KEGG R04199.

Genes: MARPI_RS02860, MARPI_RS02845, MARPI_RS05930, MARPI_RS09680, MARPI_RS02875

Subsystem: Lysine biosynthesis